One subsystem of Brevundimonas-naejangsanensis (paromita98/RECONSTRUCTION-OF-GENOME-SCALE-METABOLIC-MODEL), a genome-scale metabolic model of Brevundimonas naejangsanensis: 33 reactions and 14 genes.

- NADP + Ethanol ⇌ H+ + NADPH + Acetaldehyde in the cytosol. Ethanol:NADP+ oxidoreductase (EC 1.1.1.2), encoded by NZ_CP032707_1_615038_616054.
- NADP + Glycerol ⇌ H+ + NADPH + D-Glyceraldehyde in the cytosol. Glycerol:NADP+ oxidoreductase (EC 1.1.1.2), encoded by NZ_CP032707_1_615038_616054.
- NAD + CoA + Butanal ⇌ H+ + NADH + Butyryl-CoA in the cytosol. butanal:NAD+ oxidoreductase (CoA-acylating) (EC 1.2.1.10), no gene assigned.
- Acetyl-CoA + Butyryl-CoA ⇌ CoA + 3-Oxohexanoyl-CoA in the cytosol. butanoyl-CoA:acetyl-CoA C-butanoyltransferase (EC 2.3.1.9, 2.3.1.16), encoded by NZ_CP032707_1_1318063_1319265 or NZ_CP032707_1_649730_648540.
- NAD + (S)-Hydroxyhexanoyl-CoA ⇌ H+ + NADH + 3-Oxohexanoyl-CoA in the cytosol. (S)-Hydroxyhexanoyl-CoA:NAD+ oxidoreductase (EC 1.1.1.35), encoded by NZ_CP032707_1_191874_189739 or NZ_CP032707_1_851666_853837.
- NAD + (S)-3-Hydroxybutyryl-CoA ⇌ H+ + NADH + Acetoacetyl-CoA in the cytosol. (S)-3-Hydroxybutanoyl-CoA:NAD+ oxidoreductase (EC 1.1.1.35), encoded by NZ_CP032707_1_191874_189739 or NZ_CP032707_1_851666_853837.
- 2 Acetyl-CoA ⇌ CoA + Acetoacetyl-CoA in the cytosol. Acetyl-CoA:acetyl-CoA C-acetyltransferase (EC 2.3.1.9), encoded by NZ_CP032707_1_1318063_1319265 or NZ_CP032707_1_193219_192020 or NZ_CP032707_1_2505423_2504272 or NZ_CP032707_1_649706_648540 or NZ_CP032707_1_850440_851642.
- NADP + Tryptophol ⇌ H+ + NADPH + Indoleacetaldehyde in the cytosol. indole-3-ethanol:NADP+ oxidoreductase (EC 1.1.1.2), encoded by NZ_CP032707_1_615038_616054.
- (S)-3-Hydroxybutyryl-CoA ⇌ H2O + Crotonyl-CoA in the cytosol. (S)-3-Hydroxybutanoyl-CoA hydro-lyase (EC 4.2.1.150), no gene assigned.
- (R)-3-Hydroxybutanoyl-CoA ⇌ H2O + Crotonyl-CoA in the cytosol. (3R)-3-Hydroxybutanoyl-CoA hydro-lyase (EC 4.2.1.150), no gene assigned.
- H2O + H+ + Crotonyl-CoA ⇌ 3-Hydroxybutanoyl-CoA in the cytosol. rxn03874 (EC 4.2.1.150), no gene assigned.
- 2 NADH + Crotonyl-CoA + 2 Oxidizedferredoxin → 2 NAD + Butyryl-CoA + 2 Reducedferredoxin in the cytosol. Butyryl-CoA dehydrogenase (Etf complex) (EC 1.3.1.109), encoded by NZ_CP032707_1_199520_200623 or NZ_CP032707_1_2055313_2054186 or NZ_CP032707_1_2957477_2956359 or NZ_CP032707_1_605490_606539.
- H+ + CO2 + Acetyl-CoA + 2 Reducedferredoxin ⇌ Pyruvate + CoA + 2 Oxidizedferredoxin in the cytosol. pyruvate ferredoxin oxidoreductase (EC 1.2.7.1, 1.2.7.2), no gene assigned.
- 2 H+ + Pyruvate + CoA + FMN → CO2 + Acetyl-CoA + FMNH2 in the cytosol. PDH2 (EC 1.2.7.1, 1.2.7.2), no gene assigned.
- CoA + 2-Oxobutyrate + 2 Oxidizedferredoxin → H+ + CO2 + Propionyl-CoA + 2 Reducedferredoxin in the cytosol. 2-oxobutanoate:ferredoxin 2-oxidoreductase (CoA-propionylating) (EC 1.2.7.1, 1.2.7.2), no gene assigned.
- NAD + (S)-3-Hydroxyhexadecanoyl-CoA ⇌ H+ + NADH + 3-Oxopalmitoyl-CoA in the cytosol. (S)-3-Hydroxyhexadecanoyl-CoA:NAD+ oxidoreductase (EC 1.1.1.35), encoded by NZ_CP032707_1_191874_189739 or NZ_CP032707_1_851666_853837.
- NAD + (S)-3-Hydroxydodecanoyl-CoA ⇌ H+ + NADH + 3-Oxododecanoyl-CoA in the cytosol. (S)-3-Hydroxydodecanoyl-CoA:NAD+ oxidoreductase (EC 1.1.1.35), encoded by NZ_CP032707_1_191874_189739 or NZ_CP032707_1_851666_853837.
- NAD + (S)-Hydroxydecanoyl-CoA ⇌ H+ + NADH + 3-Oxodecanoyl-CoA in the cytosol. (S)-Hydroxydecanoyl-CoA:NAD+ oxidoreductase (EC 1.1.1.35), encoded by NZ_CP032707_1_191874_189739 or NZ_CP032707_1_851666_853837.
- NAD + (S)-Hydroxyoctanoyl-CoA ⇌ H+ + NADH + 3-Oxooctanoyl-CoA in the cytosol. (S)-Hydroxyoctanoyl-CoA:NAD+ oxidoreductase (EC 1.1.1.35), encoded by NZ_CP032707_1_191874_189739 or NZ_CP032707_1_851666_853837.
- NAD + 3alpha,7alpha,24-Trihydroxy-5beta-cholestanoyl-CoA ⇌ H+ + NADH + 3alpha,7alpha-Dihydroxy-5beta-24-oxocholestanoyl-CoA in the cytosol. 3alpha,7alpha,24-trihydroxy-5beta-cholestanoyl-CoA:NAD+ oxidoreductase (EC 1.1.1.35), encoded by NZ_CP032707_1_191874_189739 or NZ_CP032707_1_851666_853837.
- NAD + 3alpha,7alpha,12alpha,24-Tetrahydroxy-5beta-cholestanoyl-CoA ⇌ H+ + NADH + 3alpha,7alpha,12alpha-Trihydroxy-5beta-24-oxocholestanoyl-CoA in the cytosol. 3alpha,7alpha,12alpha,24-tetrahydroxy-5beta-cholestanoyl-CoA:NAD+ oxidoreductase (EC 1.1.1.35), encoded by NZ_CP032707_1_191874_189739 or NZ_CP032707_1_851666_853837.
- NAD + (24R,25R)-3alpha,7alpha,12alpha,24-Tetrahydroxy-5beta-cholestan-26- oyl-CoA ⇌ H+ + NADH + 3alpha,7alpha,12alpha-Trihydroxy-5beta-24-oxocholestanoyl-CoA in the cytosol. 3alpha,7alpha,12alpha,24-tetrahydroxy-5beta-cholestanoyl-CoA:NAD+ oxidoreductase (EC 1.1.1.35), encoded by NZ_CP032707_1_191874_189739 or NZ_CP032707_1_851666_853837.
- NADP + 6-Hydroxyhexanoate ⇌ H+ + NADPH + 6-Oxohexanoate in the cytosol. 6-Hydroxyhexanoate:NADP+ oxidoreductase (EC 1.1.1.2), encoded by NZ_CP032707_1_615038_616054.
- NAD + (Hydroxymethylphenyl)succinyl-CoA ⇌ H+ + NADH + Benzoylsuccinyl-CoA in the cytosol. (3S)-3-Hydroxyacyl-CoA:NAD+ oxidoreductase (EC 1.1.1.35), encoded by NZ_CP032707_1_191874_189739 or NZ_CP032707_1_851666_853837.
- H+ + NADH + 3-Oxoadipyl-CoA → NAD + (3S)-3-Hydroxyadipyl-CoA in the cytosol. (S)-3-hydroxyacyl-CoA:NAD+ oxidoreductase (EC 1.1.1.35), encoded by NZ_CP032707_1_191874_189739 or NZ_CP032707_1_851666_853837.
- NAD + (S)-3-Hydroxyacyl-CoA ⇌ H+ + NADH + 3-Oxoacyl-CoA in the cytosol. (3S)-3-Hydroxyacyl-CoA:NAD+ oxidoreductase (EC 1.1.1.35), encoded by NZ_CP032707_1_191874_189739 or NZ_CP032707_1_851666_853837.
- H+ + NADH + 3-Oxotetradecanoyl-CoA → NAD + (S)-3-Hydroxytetradecanoyl-CoA in the cytosol. (S)-3-Hydroxytetradecanoyl-CoA:NAD+ oxidoreductase (EC 1.1.1.35), encoded by NZ_CP032707_1_191874_189739 or NZ_CP032707_1_851666_853837.
- NAD + 3-Hydroxy-OPC8-CoA ⇌ H+ + NADH + 3-Oxo-OPC8-CoA in the cytosol. rxn07680 (EC 1.1.1.35), encoded by NZ_CP032707_1_191874_189739 or NZ_CP032707_1_851666_853837.
- NAD + 3-Hydroxy-OPC6-CoA ⇌ H+ + NADH + 3-Oxo-OPC6-CoA in the cytosol. rxn07684 (EC 1.1.1.35), encoded by NZ_CP032707_1_191874_189739 or NZ_CP032707_1_851666_853837.
- NAD + 3-Hydroxy-OPC4-CoA ⇌ H+ + NADH + 3-Oxo-OPC4-CoA in the cytosol. rxn07688 (EC 1.1.1.35), encoded by NZ_CP032707_1_191874_189739 or NZ_CP032707_1_851666_853837.
- NAD + 3-Hydroxy-5-methylhex-4-enoyl-CoA ⇌ H+ + NADH + 5-Methyl-3-oxo-4-hexenoyl-CoA in the cytosol. 3-hydroxy-5-methylhex-4-enoyl-CoA:NAD+ oxidoreductase (EC 1.1.1.35), encoded by NZ_CP032707_1_191874_189739 or NZ_CP032707_1_851666_853837.
- NAD + (S)-3-Hydroxyoctadecanoyl-CoA → H+ + NADH + 3-Oxostearoyl-CoA in the cytosol. 3-hydroxyacyl-CoA dehydrogenase (3-oxooctadecanoyl-CoA) (EC 1.1.1.35), encoded by NZ_CP032707_1_191874_189739 or NZ_CP032707_1_851666_853837.
- NAD + (2R)-3-hydroxy-2-methylpropanoate ⇌ H+ + NADH + (2S)-2-methyl-3-oxopropanoate in the cytosol. 3-Hydroxy-2-methylpropanoate:NAD+ oxidoreductase (EC 1.1.1.35), encoded by NZ_CP032707_1_191874_189739 or NZ_CP032707_1_851666_853837 or NZ_CP032707_1_2807763_2806885.

Genes: NZ_CP032707_1_1318063_1319265, NZ_CP032707_1_193219_192020, NZ_CP032707_1_2505423_2504272, NZ_CP032707_1_649706_648540, NZ_CP032707_1_850440_851642, NZ_CP032707_1_615038_616054, NZ_CP032707_1_649730_648540, NZ_CP032707_1_191874_189739, NZ_CP032707_1_851666_853837, NZ_CP032707_1_2807763_2806885, NZ_CP032707_1_199520_200623, NZ_CP032707_1_2055313_2054186, NZ_CP032707_1_2957477_2956359, NZ_CP032707_1_605490_606539

Subsystem: pyruvate fermentation to butanol I